469618.10 (emmamglass/PATHGENN): Galactose metabolism
Organism: Fusobacterium varium ATCC 27725
14 reactions and 22 genes.
The model file names no subsystems; reactions are grouped by the subsystem or pathway that their identifiers have in BiGG, VMH, KEGG or MetaCyc, so a group may be only a fragment of its pathway.
Gene identifiers with a prefix, such as fva:FV113G1_09230, appear to be sequence matches in KEGG and can belong to other species.

1. 4-epimerase, EC 5.1.3.2
   UDP-glucose <-> UDP-galactose  (cytosol)
   Genes: fva:FV113G1_09230 or cdy:F3K33_13220 or caby:Cabys_1533 or hcv:FTV88_1153 or ful:C4N20_09360 or slg:SLGD_00336

2. UDPglucose:alpha-D-galactose-1-phosphate uridylyltransferase, EC 2.7.7.12
   D-Galactose 1-phosphate + UDP-glucose <-> UDP-galactose + Glucose-1-phosphate  (cytosol)
   Genes: ful:C4N20_09365

3. Protein-N(pai)-phosphohistidine:sugar N(pai)-phosphotransferase, EC 2.7.1.69
   Dulcose + Protein N-pros-phosphohistidine <-> Galactitol 1-phosphate + Protein histidine  (cytosol)
   Genes: fva:FV113G1_16350 or fva:FV113G1_16360 or fva:FV113G1_16370

4. Protein-N(Pai)-Phosphohistidine:D-Galactosamine N(Pai)-Phosphotransferase, EC 2.7.1.69
   D-Chondrosamine + Protein N-pros-phosphohistidine <-> D-Galactosamine 6-phosphate + Protein histidine  (cytosol)
   Genes: ppe:PEPE_0171

5. Protein-N(pai)-phosphohistidine:sugar N(pai)-phosphotransferase, EC 2.7.1.69
   beta-Lactose + Protein N-pros-phosphohistidine <-> Lactose-6-phosphate + Protein histidine  (cytosol)
   Genes: lra:LRHK_640 or avs:AWM76_08810 or sri:SELR_04240

6. Protein-N(pai)-phosphohistidine:N-Acetyl-D-galactosamine N(pai)-phosphotransferase, EC 2.7.1.69
   N-Acetyl-beta-D-galactosamine + Protein N-pros-phosphohistidine <-> N-Acetyl-D-galactosamine 6-phosphate + Protein histidine  (cytosol)
   Genes: cgo:Corgl_0405 or cbut:ATN24_03465

7. D-Galactonate hydro-lyase, EC 4.2.1.6
   D-Galactonate -> 2-Dehydro-3-deoxy-D-galactonate + H2O  (cytosol)
   Genes: ful:C4N20_08850

8. ATP:2-dehydro-3-deoxy-galactonokinase, EC 2.7.1.178, 2.7.1.58
   2-Dehydro-3-deoxy-D-galactonate + ATP <-> 2-Dehydro-3-deoxy-D-galactonate 6-phosphate + ADP + H+  (cytosol)
   Genes: ful:C4N20_08825

9. ATP:D-galactose 1-phosphotransferase, EC 2.7.1.6
   Galactose + ATP <-> ADP + H+ + D-Galactose 1-phosphate  (cytosol)
   Genes: ful:C4N20_09370

10. CTP:D-Tagatose 6-phosphate 1-phosphotransferase, EC 2.7.1.11
   D-Tagatose 6-phosphate + CTP <-> H+ + CDP + D-Tagatose 1,6-biphosphate  (cytosol)
   Genes: fva:FV113G1_07120

11. D-Tagatose 1,6-Bisphosphate D-Glyceraldehyde-3-Phosphate-Lyase (Glycerone-Phosphate-Forming), EC 4.1.2.40
   D-Tagatose 1,6-biphosphate <-> Glycerone-phosphate + Glyceraldehyde3-phosphate  (cytosol)
   Genes: ful:C4N20_07345

12. ITP:D-Tagatose 6-phosphate 1-phosphotransferase, EC 2.7.1.11
   ITP + D-Tagatose 6-phosphate <-> H+ + IDP + D-Tagatose 1,6-biphosphate  (cytosol)
   Genes: fva:FV113G1_07120

13. UTP:D-Tagatose 6-phosphate 1-phosphotransferase, EC 2.7.1.11
   UTP + D-Tagatose 6-phosphate <-> UDP + H+ + D-Tagatose 1,6-biphosphate  (cytosol)
   Genes: fva:FV113G1_07120

14. ATP:D-tagatose-6-phosphate 1-phosphotransferase, EC 2.7.1.11, 2.7.1.144, 2.7.1.56
   ATP + D-Tagatose 6-phosphate <-> ADP + H+ + D-Tagatose 1,6-biphosphate  (cytosol)
   Genes: fva:FV113G1_07120 or ful:C4N20_07350

Genes: fva:FV113G1_09230, cdy:F3K33_13220, caby:Cabys_1533, hcv:FTV88_1153, ful:C4N20_09360, slg:SLGD_00336, fva:FV113G1_16350, fva:FV113G1_16360, fva:FV113G1_16370, ful:C4N20_08825, ful:C4N20_09365, ppe:PEPE_0171, lra:LRHK_640, avs:AWM76_08810, sri:SELR_04240, ful:C4N20_08850, ful:C4N20_09370, cgo:Corgl_0405, cbut:ATN24_03465, ful:C4N20_07345, fva:FV113G1_07120, ful:C4N20_07350